AGORA2 Escherichia coli KTE218: Heme synthesis
Organism: Escherichia coli KTE218
9 reactions and 11 genes.

1. Ferrochelatase, Cytosol
   Fe2+ + Protoporphyrin -> 2 H+ + Protoheme  (cytosol)
   Genes: A17A_RS16610

2. Heme O synthase, EC 2.5.1.-
   Farnesyl diphosphate + H2O + Protoheme -> Heme O + Diphosphate  (cytosol)
   Genes: A17A_RS16840

3. glutamate-1-semialdehyde aminotransferase, EC 5.4.3.8
   L-Glutamate 1-semialdehyde <-> 5-Amino-4-oxopentanoate  (cytosol)
   Genes: A17A_RS18285

4. Porphobilinogen Synthase, EC 4.2.1.24
   2 5-Amino-4-oxopentanoate -> 2 H2O + H+ + Porphobilinogen  (cytosol)
   Genes: A17A_RS17105

5. Hydroxymethylbilane Synthase, EC 2.5.1.61, 4.3.1.8
   H2O + 4 Porphobilinogen -> Hydroxymethylbilane + 4 Ammonium  (cytosol)
   Genes: A17A_RS00360

6. Uroporphyrinogen-Iii Synthase, EC 4.2.1.75
   Hydroxymethylbilane -> H2O + Uroporphyrinogen III  (cytosol)
   Genes: (A17A_RS00365 or WP_000026030.1) or (A17A_RS17205 or WP_001275885.1)

7. Uroporphyrinogen Decarboxylase (Uroporphyrinogen Iii), EC 4.1.1.37
   4 H+ + Uroporphyrinogen III -> 4 CO2 + Coproporphyrinogen III  (cytosol)
   Genes: A17A_RS21625

8. Coproporphyrinogen Oxidase (O2 Required), EC 1.3.3.3
   Coproporphyrinogen III + 2 H+ + O2 -> 2 CO2 + 2 H2O + Protoporphyrinogen IX  (cytosol)
   Genes: A17A_RS07380

9. uroporphyrinogen decarboxylase (uroporphyrinogen I), EC 4.1.1.37
   UroporphyrinogenI + 4 H+ -> 4 CO2 + Coproporphyrinogen I  (cytosol)
   Genes: A17A_RS21625